One subsystem of 203275.8 (emmamglass/ProbioticsAndWomensHealth), a genome-scale metabolic model of Tannerella forsythia 92A2: 3 reactions and 5 genes.
The model file names no subsystems; reactions are grouped by the subsystem or pathway that their identifiers have in BiGG, VMH, KEGG or MetaCyc, so a group may be only a fragment of its pathway.
Identifiers like bis:DXK01_002960 are KEGG genes, often of other species, which seem to stand in for this genome's matching genes.

1. (R)-Prunasin beta-D-glucohydrolase, EC 3.2.1.118
   H2O + (R)-Prunasin ⇌ Mandelonitrile + ALPHA-D-GLUCOSE  (cytosol)
   Genes: bis:DXK01_002960 or tfo:BFO_2182 or ttu:TERTU_3750 or tfo:BFO_0699 or salh:HMF8227_00894

2. amygdalin beta-glucosidase, EC 3.2.1.117
   (R)-Prunasin + ALPHA-D-GLUCOSE ⇌ (R)-Amygdalin + H2O  (cytosol)
   Genes: bis:DXK01_002960 or tfo:BFO_2182 or ttu:TERTU_3750 or tfo:BFO_0699 or salh:HMF8227_00894

3. rxn40387_c
   UDP-glucose + (R)-Prunasin ⇌ UDP + (R)-Amygdalin  (cytosol)

Genes: bis:DXK01_002960, tfo:BFO_2182, ttu:TERTU_3750, tfo:BFO_0699, salh:HMF8227_00894

Subsystem: Cyanoamino acid metabolism